One subsystem of Glycine_max_SEED_model (dengxiao01/model_contorl), a genome-scale metabolic model of Glycine max: 10 reactions and 55 genes.
The model file names no subsystems; reactions are grouped by the subsystem or pathway that their identifiers have in BiGG, VMH, KEGG or MetaCyc, so a group may be only a fragment of its pathway.

- H+ + UDPglucuronate => CO2 + UDP-xylose in the cytosol_0. UDP D glucuronate carboxy lyase UDP D xylose forming (EC 4.1.1.35), encoded by Glyma.17G027300.1 or Glyma.11G190200.1 or Glyma.13G334500.1 or Glyma.07G246600.1 or Glyma.13G320500.1 or Glyma.03G214700.1 or Glyma.13G133800.1 or Glyma.12G087900.1 or Glyma.12G084100.1 or Glyma.12G180300.1 or Glyma.11G141300.1 or Glyma.10G018400.1 or Glyma.11G141200.1 or Glyma.19G211300.1 or Glyma.12G064600.1 or Glyma.10G045800.1 or Glyma.11G184400.1 or Glyma.02G018000.1.
- H2O + Sucrose => ALPHA-D-GLUCOSE + FRUCTOSE in the stroma_0. sucrose alpha glucohydrolase d0 (EC 3.2.1.20, 3.2.1.26, 3.2.1.48), encoded by Glyma.03G230400.1 or Glyma.20G095200.1 or Glyma.07G236000.1 or Glyma.06G005400.1 or Glyma.17G037400.1 or Glyma.08G143500.1 or Glyma.10G145600.1 or Glyma.19G227300.1.
- ATP + FRUCTOSE => ADP + H+ + 6-O-phosphonato-beta-D-fructofuranose in the stroma_0. ATP:D-fructose 6-phosphotransferase (EC 2.7.1.1, 2.7.1.4), encoded by Glyma.16G200600.1 or Glyma.15G029800.1 or Glyma.10G240800.1 or Glyma.20G213300.1 or Glyma.11G127200.1 or Glyma.09G148900.1 or Glyma.10G176900.1 or Glyma.14G215900.1 or Glyma.20G153900.1 or Glyma.12G051800.1 or Glyma.13G344500.1 or Glyma.02G245800.1.
- H2O + Sucrose => ALPHA-D-GLUCOSE + FRUCTOSE in the mitochondria_0. sucrose alpha glucohydrolase m0 (EC 3.2.1.20, 3.2.1.26, 3.2.1.48), encoded by Glyma.03G230400.1 or Glyma.20G095200.1 or Glyma.07G236000.1 or Glyma.06G005400.1 or Glyma.17G037400.1 or Glyma.08G143500.1 or Glyma.10G145600.1 or Glyma.19G227300.1.
- ATP + FRUCTOSE => ADP + H+ + 6-O-phosphonato-beta-D-fructofuranose in the mitochondria_0. ATP:D-fructose 6-phosphotransferase (EC 2.7.1.1, 2.7.1.4), encoded by Glyma.12G021700.1 or Glyma.11G095600.1 or Glyma.07G124500.1 or Glyma.05G226600.1 or Glyma.11G015800.1 or Glyma.01G226900.1 or Glyma.08G200600.1 or Glyma.01G007200.1 or Glyma.08G033300.1 or Glyma.01G007300.1.
- H2O + Sucrose => ALPHA-D-GLUCOSE + FRUCTOSE in the nucleus_0. sucrose alpha glucohydrolase n0 (EC 3.2.1.20, 3.2.1.26, 3.2.1.48), encoded by Glyma.03G230400.1 or Glyma.20G095200.1 or Glyma.07G236000.1 or Glyma.06G005400.1 or Glyma.17G037400.1 or Glyma.08G143500.1 or Glyma.10G145600.1 or Glyma.19G227300.1.
- H2O + 6-Phosphosucrose <=> Phosphate + Sucrose in the cytosol_0. sucrose 6F phosphate phosphohydrolase (EC 3.1.3.24), encoded by Glyma.20G070500.1.
- H2O + Sucrose => ALPHA-D-GLUCOSE + FRUCTOSE in the cytosol_0. sucrose alpha glucohydrolase (EC 3.2.1.20, 3.2.1.26, 3.2.1.48), encoded by Glyma.03G230400.1 or Glyma.20G095200.1 or Glyma.07G236000.1 or Glyma.06G005400.1 or Glyma.17G037400.1 or Glyma.08G143500.1 or Glyma.10G145600.1 or Glyma.19G227300.1.
- ATP + FRUCTOSE => ADP + H+ + 6-O-phosphonato-beta-D-fructofuranose in the cytosol_0. ATP:D-fructose 6-phosphotransferase (EC 2.7.1.1, 2.7.1.4), encoded by Glyma.16G200600.1 or Glyma.15G029800.1 or Glyma.10G240800.1 or Glyma.20G213300.1 or Glyma.11G127200.1 or Glyma.09G148900.1 or Glyma.10G176900.1 or Glyma.14G215900.1 or Glyma.20G153900.1 or Glyma.12G051800.1 or Glyma.13G344500.1 or Glyma.02G245800.1.
- UDP-glucose + 6-O-phosphonato-beta-D-fructofuranose <=> UDP + 6-Phosphosucrose in the cytosol_0. UDP glucose D fructose 6 phosphate 2 alpha D glucosyltransferase (EC 2.4.1.14), encoded by Glyma.17G109700.1 or Glyma.13G161600.1 or Glyma.06G323700.1 or Glyma.14G029100.1 or Glyma.08G308600.1 or Glyma.18G108100.1.

Subsystem: Starch and sucrose metabolism